octanoyl-[acyl-carrier protein] biosynthesis (mitochondria, yeast) in an organism or community that the file does not name
Subsystem of 180_genome (pavan-kumar-s/community_modelling), a genome-scale metabolic model of an organism or community that the file does not name. It holds 37 reactions and 4 genes.

1. (3R)-3-Hydroxybutanoyl-[acyl-carrier-protein] hydro-lyase, EC 4.2.1.59, 4.2.1.58, 4.2.1.60, 4.2.1.61
   (R)-3-Hydroxybutanoyl-[acyl-carrier protein] -> H2O + But-2-enoyl-[acyl-carrier protein]  (cytosol)
   KEGG R04428; MetaNetX MNXR94886

2. 3-hydroxyacyl-[acyl-carrier-protein] dehydratase (n-C4:0), EC 4.2.1.59, 4.2.1.58, 4.2.1.60, 4.2.1.61
   (R)-3-Hydroxyacyl-[acyl-carrier protein] <-> H2O + But-2-enoyl-[acyl-carrier protein]  (cytosol)

3. (3R)-3-Hydroxybutanoyl-[acyl-carrier-protein] hydro-lyase, EC 2.3.1.85, 2.3.1.86
   D-3-Hydroxyhexanoyl-[acp] <-> H2O + (2E)-Hexenoyl-[acp]  (cytosol)
   Genes: NODE_1_1959198_1960124 or NODE_1_787813_786908
   KEGG R04954; MetaNetX MNXR94887

4. Hexanoyl-[acyl-carrier protein]:oxoacyl- and enoyl-reducing and thioester-hydrolysing), EC 2.3.1.86, 2.3.1.85
   H+ + NADPH + (2E)-Hexenoyl-[acp] -> NADP + Hexanoyl-ACP  (cytosol)
   Genes: NODE_1_1959198_1960124 or NODE_1_787813_786908
   KEGG R04956; MetaNetX MNXR109247

5. hexanoyl-[acyl-carrier protein]:malonyl-[acyl-carrier-protein] C-acyltransferase (decarboxylating), EC 2.3.1.179, 2.3.1.41
   H+ + Hexanoyl-ACP + Malonyl-acyl-carrierprotein- -> CO2 + 3-oxooctanoyl-acp + ACP  (cytosol)
   Genes: NODE_1_1959198_1960124 or NODE_1_787813_786908 or NODE_1_789092_788139
   KEGG R04957; MetaNetX MNXR109248

6. (3R)-3-Hydroxypalmitoyl-[acyl-carrier-protein] hydro-lyase, EC 2.3.1.85, 2.3.1.86
   R-3-hydroxypalmitoyl-acyl-carrierprotein- <-> H2O + (2E)-Hexadecenoyl-[acp]  (cytosol)
   Genes: NODE_1_1959198_1960124 or NODE_1_787813_786908
   KEGG R04544; MetaNetX MNXR94881

7. Hexadecanoyl-[acyl-carrier protein:malonyl-CoA C-acyltransferase(decarboxylating, oxoacyl- and enoyl-reducing and thioester-hydrolysing), EC 2.3.1.86, 2.3.1.85
   H+ + NADPH + (2E)-Hexadecenoyl-[acp] -> NADP + hexadecanoyl-acp  (cytosol)
   Genes: NODE_1_1959198_1960124 or NODE_1_787813_786908
   KEGG R04970; MetaNetX MNXR109259

8. (3R)-3-Hydroxybutanoyl-[acyl-carrier-protein] hydro-lyase, EC 2.3.1.85, 2.3.1.86
   (R)-3-Hydroxydecanoyl-[acyl-carrier protein] <-> H2O + (2E)-Decenoyl-[acp]  (cytosol)
   Genes: NODE_1_1959198_1960124 or NODE_1_787813_786908
   KEGG R04535; MetaNetX MNXR94876

9. Decanoyl-[acyl-carrier protein]:malonyl-CoA C-acyltransferase(decarboxylating, oxoacyl- and enoyl-reducing and thioester-hydrolysing), EC 2.3.1.86, 2.3.1.85
   H+ + NADPH + (2E)-Decenoyl-[acp] -> NADP + Decanoyl-ACP  (cytosol)
   Genes: NODE_1_1959198_1960124 or NODE_1_787813_786908
   KEGG R04962; MetaNetX MNXR109253

10. Decanoyl-[acyl-carrier protein]:malonyl-[acyl-carrier-protein] C-acyltransferase (decarboxylating), EC 2.3.1.179, 2.3.1.41
   H+ + Decanoyl-ACP + Malonyl-acyl-carrierprotein- -> CO2 + 3-oxododecanoyl-acp + ACP  (cytosol)
   Genes: NODE_1_1959198_1960124 or NODE_1_787813_786908 or NODE_1_789092_788139
   KEGG R04963; MetaNetX MNXR109254

11. (3R)-3-Hydroxybutanoyl-[acyl-carrier-protein] hydro-lyase, EC 2.3.1.85, 2.3.1.86
   (R)-3-Hydroxyoctanoyl-[acyl-carrier protein] -> H2O + (2E)-Octenoyl-[acp]  (cytosol)
   Genes: NODE_1_1959198_1960124 or NODE_1_787813_786908
   KEGG R04537; MetaNetX MNXR94888

12. Octanoyl-[acyl-carrier protein]:malonyl-CoA C-acyltransferase(decarboxylating, oxoacyl- and enoyl-reducing and thioester-hydrolysing), EC 2.3.1.86, 2.3.1.85
   H+ + NADPH + (2E)-Octenoyl-[acp] -> NADP + Octanoyl-ACP  (cytosol)
   Genes: NODE_1_1959198_1960124 or NODE_1_787813_786908
   KEGG R04959; MetaNetX MNXR109250

13. Octanoyl-[acyl-carrier protein]:malonyl-[acyl-carrier-protein] C-acyltransferase (decarboxylating), EC 2.3.1.179, 2.3.1.41
   H+ + Octanoyl-ACP + Malonyl-acyl-carrierprotein- -> CO2 + 3-oxodecanoyl-acp + ACP  (cytosol)
   Genes: NODE_1_1959198_1960124 or NODE_1_787813_786908 or NODE_1_789092_788139
   KEGG R04960; MetaNetX MNXR109251

14. (3R)-3-Hydroxypalmitoyl-[acyl-carrier-protein] hydro-lyase, EC 2.3.1.85, 2.3.1.86
   HMA <-> H2O + (2E)-Tetradecenoyl-[acp]  (cytosol)
   Genes: NODE_1_1959198_1960124 or NODE_1_787813_786908
   KEGG R04568; MetaNetX MNXR94879

15. Tetradecanoyl-[acyl-carrier protein]:malonyl-CoA C-acyltransferase(decarboxylating, oxoacyl- and enoyl-reducing and thioester-hydrolysing), EC 2.3.1.86, 2.3.1.85
   H+ + NADPH + (2E)-Tetradecenoyl-[acp] -> NADP + Myristoyl-ACP  (cytosol)
   Genes: NODE_1_1959198_1960124 or NODE_1_787813_786908
   KEGG R04967; MetaNetX MNXR109256

16. Tetradecanoyl-[acyl-carrier protein]:malonyl-[acyl-carrier-protein] C-acyltransferase (decarboxylating), EC 2.3.1.179, 2.3.1.41
   H+ + Myristoyl-ACP + Malonyl-acyl-carrierprotein- -> CO2 + 3-oxohexadecanoyl-acp + ACP  (cytosol)
   Genes: NODE_1_1959198_1960124 or NODE_1_787813_786908 or NODE_1_789092_788139
   KEGG R04968; MetaNetX MNXR109257

17. butyryl-[acyl-carrier protein]:malonyl-[acyl-carrier-protein] C-acyltransferase (decarboxylating), EC 2.3.1.179, 2.3.1.41
   H+ + Butyryl-ACP + Malonyl-acyl-carrierprotein- -> CO2 + 3-Oxohexanoyl-[acp] + ACP  (cytosol)
   Genes: NODE_1_1959198_1960124 or NODE_1_787813_786908 or NODE_1_789092_788139
   KEGG R04952; MetaNetX MNXR109245

18. Dodecanoyl-[acyl-carrier protein]: malonyl-CoA C-acyltransferase(decarboxylating, oxoacyl- and enoyl-reducing and thioester-hydrolysing), EC 2.3.1.86, 2.3.1.85
   H+ + NADPH + (2E)-Dodecenoyl-[acp] -> NADP + Dodecanoyl-ACP  (cytosol)
   Genes: NODE_1_1959198_1960124 or NODE_1_787813_786908
   KEGG R04725; MetaNetX MNXR109081

19. dodecanoyl-[acyl-carrier-protein]:malonyl-[acyl-carrier-protein] C-acyltransferase (decarboxylating), EC 2.3.1.179, 2.3.1.41
   H+ + Dodecanoyl-ACP + Malonyl-acyl-carrierprotein- -> CO2 + 3-oxotetradecanoyl-acp + ACP  (cytosol)
   Genes: NODE_1_1959198_1960124 or NODE_1_787813_786908 or NODE_1_789092_788139
   KEGG R04726; MetaNetX MNXR109082

20. (3R)-3-Hydroxypalmitoyl-[acyl-carrier protein] hydro-lyase, EC 4.2.1.59, 4.2.1.58, 4.2.1.60, 4.2.1.61
   R-3-hydroxypalmitoyl-acyl-carrierprotein- <-> H2O + 2-Hexadecenoyl-[acyl-carrier protein]  (cytosol)

21. 3-hydroxyacyl-[acyl-carrier-protein] dehydratase (n-C12:1), EC 4.2.1.59, 4.2.1.58, 4.2.1.60, 4.2.1.61
   (R)-3-hydroxy-cis-dodec-5-enoyl-[acyl-carrier protein] -> H2O + trans-3-cis-5-dodecenoyl-[acyl-carrier protein]  (cytosol)

22. 3-hydroxyacyl-[acyl-carrier-protein] dehydratase (n-C14:1), EC 4.2.1.59, 4.2.1.58, 4.2.1.60, 4.2.1.61
   (R)-3-hydroxy-cis-myristol-7-eoyl-[acyl-carrier protein] -> H2O + trans-3-cis-7-myristoleoyl-[acyl-carrier protein]  (cytosol)

23. 3-hydroxyacyl-[acyl-carrier-protein] dehydratase (n-C16:1), EC 4.2.1.59, 4.2.1.58, 4.2.1.60, 4.2.1.61
   (R)-3-hydroxy-cis-palm-9-eoyl-[acyl-carrier protein] -> H2O + trans-3-cis-9-palmitoleoyl-[acyl-carrier protein]  (cytosol)

24. 3-hydroxyacyl-[acyl-carrier-protein] dehydratase (n-C18:0), EC 4.2.1.59, 4.2.1.58, 4.2.1.60, 4.2.1.61
   R-3-Hydroxyoctadecanoyl-acyl-carrierprotein- -> H2O + trans-octadec-2-enoyl-[acyl-carrier protein]  (cytosol)
   KEGG R07764; MetaNetX MNXR94883

25. 3-hydroxyacyl-[acyl-carrier-protein] dehydratase (n-C18:1), EC 4.2.1.59, 4.2.1.58, 4.2.1.60, 4.2.1.61
   (R)-3-hydroxy-cis-vacc-11-enoyl-[acyl-carrier protein] -> H2O + trans-3-cis-11-vacceoyl-[acyl-carrier protein]  (cytosol)

26. 3-oxoacyl-[acyl-carrier-protein] synthase (n-C12:1), EC 2.3.1.179, 2.3.1.41
   H+ + Malonyl-acyl-carrierprotein- + cis-dec-3-enoyl-[acyl-carrier protein] -> CO2 + ACP + 3-oxo-cis-dodec-5-enoyl-[acyl-carrier protein]  (cytosol)
   Genes: NODE_1_785090_783858

27. 3-oxoacyl-[acyl-carrier-protein] synthase (n-C14:1), EC 2.3.1.179, 2.3.1.41
   H+ + Malonyl-acyl-carrierprotein- + cis-dodec-5-enoyl-[acyl-carrier protein] -> CO2 + ACP + 3-oxo-cis-myristol-7-eoyl-[acyl-carrier protein]  (cytosol)
   Genes: NODE_1_785090_783858

28. 3-oxoacyl-[acyl-carrier-protein] synthase (n-C16:1), EC 2.3.1.179, 2.3.1.41
   H+ + Malonyl-acyl-carrierprotein- + Tetradecenoyl-ACP -> CO2 + ACP + 3-oxo-cis-palm-9-eoyl-[acyl-carrier protein]  (cytosol)
   Genes: NODE_1_785090_783858

29. 3-oxoacyl-[acyl-carrier-protein] synthase (n-C18:0), EC 2.3.1.179, 2.3.1.41
   H+ + Malonyl-acyl-carrierprotein- + Palmitoyl-ACP -> CO2 + ACP + 3-Oxooctadecanoyl-[acyl-carrier protein]  (cytosol)
   Genes: NODE_1_785090_783858

30. 3-oxoacyl-[acyl-carrier-protein] synthase (n-C18:1), EC 2.3.1.179, 2.3.1.41
   H+ + Malonyl-acyl-carrierprotein- + Hexadecenoyl-ACP -> CO2 + ACP + 3-oxo-cis-vacc-11-enoyl-[acyl-carrier protein]  (cytosol)
   Genes: NODE_1_785090_783858

31. b-ketoacyl synthetase (Iso-C14:0), EC 2.3.1.179, 2.3.1.41
   12 H+ + 8 NADPH + 4 Malonyl-acyl-carrierprotein- + Iso-C6:0 ACP -> 4 H2O + 4 CO2 + 8 NADP + 4 ACP + Iso-C14:0 ACP  (cytosol)
   Genes: NODE_1_785090_783858

32. b-ketoacyl synthetase (Iso-C15:0), EC 2.3.1.179, 2.3.1.41
   12 H+ + 8 NADPH + 4 Malonyl-acyl-carrierprotein- + Iso-C7:0 ACP -> 4 H2O + 4 CO2 + 8 NADP + 4 ACP + iso-C15:0 ACP  (cytosol)
   Genes: NODE_1_785090_783858

33. b-ketoacyl synthetase (C15:0), EC 2.3.1.179, 2.3.1.41
   15 H+ + 10 NADPH + 5 Malonyl-acyl-carrierprotein- + Fatty Acid (n-C5:0 ACP) -> 5 H2O + 5 CO2 + 10 NADP + 5 ACP + pentadecanoyl-ACP (n-C15:0ACP)  (cytosol)
   Genes: NODE_1_785090_783858

34. b-ketoacyl synthetase (Iso-C16:0), EC 2.3.1.179, 2.3.1.41
   15 H+ + 10 NADPH + 5 Malonyl-acyl-carrierprotein- + Iso-C6:0 ACP -> 5 H2O + 5 CO2 + 10 NADP + 5 ACP + Iso-C16:0 ACP  (cytosol)
   Genes: NODE_1_785090_783858

35. b-ketoacyl synthetase (C17:0), EC 2.3.1.179, 2.3.1.41
   18 H+ + 12 NADPH + 6 Malonyl-acyl-carrierprotein- + Fatty Acid (n-C5:0 ACP) -> 6 H2O + 6 CO2 + 12 NADP + 6 ACP + heptadecanoyl-ACP (n-C17:0ACP)  (cytosol)
   Genes: NODE_1_785090_783858

36. MALONYL-ACPDECARBOX-RXN, EC 2.3.1.179, 2.3.1.41
   H+ + Malonyl-acyl-carrierprotein- -> CO2 + Acetyl-ACP  (cytosol)
   Genes: NODE_1_785090_783858

37. Acyl-[acyl-carrier-protein]:malonyl-[acyl-carrier-protein] C-acyltransferase (decarboxylating), EC 2.3.1.179, 2.3.1.41
   H+ + Malonyl-acyl-carrierprotein- + Acetyl-ACP -> CO2 + Acetoacetyl-ACP + ACP  (cytosol)
   Genes: NODE_1_1959198_1960124 or NODE_1_787813_786908 or NODE_1_789092_788139
   KEGG R04355; MetaNetX MNXR100912

Genes: NODE_1_1959198_1960124, NODE_1_787813_786908, NODE_1_789092_788139, NODE_1_785090_783858